Inorganic Ion Transport and Metabolism in an organism or community that the file does not name
Subsystem of V_parvula (behzadk/ParaGEM), a genome-scale metabolic model of an organism or community that the file does not name. It holds 29 reactions and 11 genes.
The model file names no subsystems; reactions are grouped by the subsystem or pathway that their identifiers have in BiGG, VMH, KEGG or MetaCyc, so a group may be only a fragment of its pathway.

1. Chloride transport out via proton antiport (2:1) (periplasm)
   H+ [cytosol] + 2 Chloride [periplasm] -> 2 Chloride [cytosol] + H+ [periplasm]
   Genes: ACZ24371_1 or ACZ25447_1

2. 23dhbsz3  Fe III import
   H+ [periplasm] + 2-3-dihydroxybenzoylserine trimer-Fe-III [extracellular space] -> H+ [cytosol] + 2-3-dihydroxybenzoylserine trimer-Fe-III [periplasm]

3. 23dhbsz3 Fe III transport via ABC system periplasm
   ATP [cytosol] + H2O [cytosol] + 2-3-dihydroxybenzoylserine trimer-Fe-III [periplasm] -> ADP [cytosol] + H+ [cytosol] + Phosphate [cytosol] + 2-3-dihydroxybenzoylserine trimer-Fe-III [cytosol]

4. Fe3dhbzs3 Fe III reduction and offloading
   Reduced riboflavin + 2 2-3-dihydroxybenzoylserine trimer-Fe-III -> 2 Fe2+ + 2 H+ + Riboflavin + 2 2-3-dihydroxybenzoylserine trimer  (cytosol)

5. 23DHBS polymer hydrolase
   H2O + 2-3-dihydroxybenzoylserine trimer -> 2,3-dihydroxybenzoylserine + 2-3-dihydroxybenzoylserine dimer  (cytosol)

6. 23DHBS polymer hydrolase
   H2O + 2-3-dihydroxybenzoylserine dimer -> 2 2,3-dihydroxybenzoylserine  (cytosol)

7. Iron (Fe+2) transport out via proton antiport (periplasm)
   Fe2+ [cytosol] + H+ [periplasm] -> H+ [cytosol] + Fe2+ [periplasm]
   Genes: ACZ25306_1

8. Fe-enterobactin transport via ABC system (periplasm), EC 3.6.3.34
   ATP [cytosol] + H2O [cytosol] + Fe-enterobactin [periplasm] -> ADP [cytosol] + Fe-enterobactin [cytosol] + H+ [cytosol] + Phosphate [cytosol]

9. Fe-enterobactin reduction (Fe(III)-unloading)
   2 Fe-enterobactin + Reduced riboflavin -> 2 Enterochelin + 2 Fe2+ + 2 H+ + Riboflavin  (cytosol)

10. Enterochelin transport (secretion periplasm)
   Enterochelin [periplasm] + H+ [periplasm] -> H+ [cytosol] + Enterochelin [extracellular space]
   Genes: ACZ24208_1

11. Nitrious oxide transport (diffusion)
   Nitrous oxide [periplasm] <-> Nitrous oxide [cytosol]
   Genes: none (spontaneous)

12. Sodium proton antiporter (H:NA is 2) (periplasm)
   Sodium [cytosol] + 2 H+ [periplasm] -> 2 H+ [cytosol] + Sodium [periplasm]
   Genes: ACZ24287_1

13. Sodium transport out via proton antiport (cytoplasm to periplasm)
   Sodium [cytosol] + H+ [periplasm] -> H+ [cytosol] + Sodium [periplasm]
   Genes: ACZ24019_1

14. Ammonia reversible transport (periplasm)
   Ammonium [periplasm] <-> Ammonium [cytosol]
   Genes: none (spontaneous)

15. NO transport (diffusion)
   Nitric oxide [periplasm] <-> Nitric oxide [cytosol]
   Genes: none (spontaneous)

16. Phosphate reversible transport via symport (periplasm)
   H+ [periplasm] + Phosphate [periplasm] <-> H+ [cytosol] + Phosphate [cytosol]
   Genes: ACZ25031_1

17. Cadmium (Cd+2) transport out via proton antiport (periplasm)
   Cadmium [cytosol] + H+ [periplasm] -> H+ [cytosol] + Cadmium [periplasm]
   Genes: ACZ25306_1

18. Cadmium (+2) transport in via permease (no H+)
   Cadmium [periplasm] -> Cadmium [cytosol]

19. Potassium transport in via proton symport (periplasm)
   H+ [periplasm] + Potassium [periplasm] -> H+ [cytosol] + Potassium [cytosol]
   Genes: ACZ24501_1 or (ACZ24501_1 and ACZ24502_1)

20. Potassium transport out via proton antiport (periplasm)
   Potassium [cytosol] + H+ [periplasm] -> H+ [cytosol] + Potassium [periplasm]
   Genes: ACZ24019_1

21. Manganese (Mn+2) transport out via proton antiport (periplasm)
   Mn2+ [cytosol] + H+ [periplasm] -> H+ [cytosol] + Mn2+ [periplasm]
   Genes: ACZ25306_1

22. Manganese transport in via permease (no H+)
   Mn2+ [periplasm] -> Mn2+ [cytosol]

23. Nickle (Ni+2) transport out via proton antiport (periplasm)
   Nickel [cytosol] + H+ [periplasm] -> H+ [cytosol] + Nickel [periplasm]
   Genes: ACZ25306_1

24. Nickel transport via ABC system (uptake, periplasm), EC 3.6.3.24
   ATP [cytosol] + H2O [cytosol] + Nickel [periplasm] -> ADP [cytosol] + H+ [cytosol] + Nickel [cytosol] + Phosphate [cytosol]

25. Nitrite transport in via proton symport, reversible (periplasm)
   H+ [periplasm] + Nitrite [periplasm] <-> H+ [cytosol] + Nitrite [cytosol]
   Genes: ACZ23907_1

26. Nitrate transport in via nitrite antiport (periplasm)
   Nitrite [cytosol] + Nitrate [periplasm] -> Nitrate [cytosol] + Nitrite [periplasm]
   Genes: ACZ23907_1

27. Zinc (Zn+2) ABC transporter, efflux (periplasm), EC 3.6.3.5
   ATP [cytosol] + H2O [cytosol] + Zinc [cytosol] -> ADP [cytosol] + H+ [cytosol] + Phosphate [cytosol] + Zinc [periplasm]
   Genes: ACZ25352_1

28. Zinc transport in via permease (no H+)
   Zinc [periplasm] -> Zinc [cytosol]

29. Zinc (Zn+2) transport out via proton antiport (periplasm)
   Zinc [cytosol] + H+ [periplasm] -> H+ [cytosol] + Zinc [periplasm]
   Genes: ACZ25306_1

Genes: ACZ25306_1, ACZ24371_1, ACZ25447_1, ACZ24208_1, ACZ24501_1, ACZ24502_1, ACZ24019_1, ACZ24287_1, ACZ23907_1, ACZ25031_1, ACZ25352_1